One subsystem of AGORA2 Blautia nov ERR1203955, a genome-scale metabolic model of Blautia nov ERR1203955, version 2.01: 8 reactions and 8 genes.

reaction | equation | compartment | EC | gene rule | PMID
N-acetylglutamate synthase | Acetyl-CoA + L-glutamate → N-acetyl-L-glutamate(2-) + CoA + H+ | cytosol | 2.3.1.1 | ERR1203955.contigs.RAST.CDS.1382 | -
Acetylornithine deacetylase, reversible | N(2)-acetyl-L-ornithine + H2O ⇌ Acetate + Ornithine | cytosol | 3.5.1.14, 3.5.1.16 | ERR1203955.contigs.RAST.CDS.3215 | -
ornithine carbamoyltransferase | Carbamoyl phosphate + Ornithine ⇌ L-citrulline + H+ + phosphate | cytosol | 2.1.3.3 | ERR1203955.contigs.RAST.CDS.287 or ERR1203955.contigs.RAST.CDS.3216 | -
Ornithine Decarboxylase | H+ + Ornithine → CO2 + Putrescine | cytosol | 4.1.1.17 | ERR1203955.contigs.RAST.CDS.989 | -
Spermidine Synthase | S-Adenosylmethioninamine + Putrescine → 5-Methylthioadenosine + H+ + Spermidine | cytosol | 2.5.1.16 | ERR1203955.contigs.RAST.CDS.382 | -
N-acetyl-g-glutamyl-phosphate reductase | 2-acetamido-5-oxopentanoate + NADP+ + phosphate ⇌ N-acetyl-L-gamma-glutamyl phosphate(3-) + H+ + NADPH | cytosol | 1.2.1.38 | ERR1203955.contigs.RAST.CDS.1381 | -
Arginase | L-arginine + H2O → Ornithine + Urea | cytosol | 3.5.3.1 | ERR1203955.contigs.RAST.CDS.1670 | -
L-Glutamate 5-Semialdehyde Dehydratase (Spontaneous) | L-Glutamate 5-semialdehyde → 1-Pyrroline-5-carboxylate + H2O + H+ | cytosol | - | - | -

Subsystem: Urea cycle